One subsystem of Intestinimonas_butyriciproducens_ER1_SEED_model (LuisSoares/MMinte), a genome-scale metabolic model of Intestinimonas butyriciproducens: 28 reactions and 19 genes.
The model file names no subsystems; reactions are grouped by the subsystem or pathway that their identifiers have in BiGG, VMH, KEGG or MetaCyc, so a group may be only a fragment of its pathway.

reaction | equation | compartment | EC | gene rule | PMID
ATP:cob(I)yrinic acid-a,c-diamide Cobeta-adenosyltransferase | ATP + H+ + Cob(I)yrinate diamide ⇌ Triphosphate + Adenosyl cobyrinate diamide | cytosol_0 | 2.5.1.17 | fig|1297617.3.peg.3335 | -
ATP:cobinamide Cobeta-adenosyltransferase | ATP + H+ + Cobinamide ⇌ Triphosphate + Adenosyl cobinamide | cytosol_0 | 2.5.1.17 | fig|1297617.3.peg.3335 | -
Adenosyl cobinamide kinase | ATP + Adenosyl cobinamide ⇌ ADP + H+ + Adenosyl cobinamide phosphate | cytosol_0 | 2.7.1.156 | fig|1297617.3.peg.1135 | -
adenosylcobyric acid:(R)-1-aminopropan-2-yl phosphate ligase | ATP + (R)-1-Aminopropan-2-yl phosphate + Adenosylcobyric acid ⇌ ADP + Phosphate + H+ + Adenosyl cobinamide phosphate | cytosol_0 | 6.3.1.10 | fig|1297617.3.peg.1139 | -
Adenosyl cobinamide phosphate guanyltransferase | GTP + Adenosyl cobinamide phosphate ⇌ PPi + H+ + Adenosylcobinamide-GDP | cytosol_0 | 2.7.7.62 | fig|1297617.3.peg.1135 | -
Adenosylcobalamin 5'-phosphate synthase | alpha-Ribazole + Adenosylcobinamide-GDP ⇌ H+ + GMP + Calomide | cytosol_0 | 2.7.8.26 | fig|1297617.3.peg.1136 | -
rxn04413 | GTP + Adenosyl cobinamide ⇌ GDP + H+ + Adenosyl cobinamide phosphate | cytosol_0 | 2.7.1.156 | fig|1297617.3.peg.1135 | -
adenosylcobyric acid:(R)-1-aminopropan-2-ol ligase (ADP-forming) | ATP + 1-Aminopropan-2-ol + Adenosylcobyric acid ⇌ ADP + Phosphate + H+ + Adenosyl cobinamide | cytosol_0 | 6.3.1.10 | fig|1297617.3.peg.1139 | -
adenosylcobyric acid synthase (glutamine-hydrolysing) | 4 H2O + 4 ATP + 4 L-Glutamine + Adenosyl cobyrinate diamide ⇌ 4 ADP + 4 Phosphate + 4 L-Glutamate + 4 H+ + Adenosylcobyric acid | cytosol_0 | 6.3.5.10 | fig|1297617.3.peg.1141 | -
L-Glutamate:tRNA(Glu) ligase (AMP-forming) | ATP + L-Glutamate + tRNA-Glu → PPi + AMP + H+ + L-Glutamyl-tRNA-Glu | cytosol_0 | 6.1.1.17, 6.1.1.24 | fig|1297617.3.peg.691 | -
L glutamate semialdehyde NADP oxidoreductaseL glutamyl tRNAGlu forming | NADPH + H+ + L-Glutamyl-tRNA-Glu ⇌ NADP + L-Glutamate1-semialdehyde + tRNA-Glu | cytosol_0 | 1.2.1.70 | fig|1297617.3.peg.1149 | -
cobyrinate L glutamine amido ligase ADP forming | 2 H2O + 2 ATP + 2 L-Glutamine + Cobyrinate ⇌ 2 ADP + 2 Phosphate + 2 L-Glutamate + 2 H+ + Cob(II)yrinate diamide | cytosol_0 | 6.3.5.11 | fig|1297617.3.peg.3416 | -
5 aminolevulinate hydro lyase adding 5 aminolevulinate and cyclizing porphobilinogen forming | 2 5-Aminolevulinate → 2 H2O + H+ + Porphobilinogen | cytosol_0 | 4.2.1.24 | fig|1297617.3.peg.1153 | -
porphobilinogen 4 2 carboxyethyl 3 carboxymethylpyrrol 2 ylmethyltransferase hydrolysing | H2O + 4 Porphobilinogen → 4 NH3 + Hydroxymethylbilane | cytosol_0 | 2.5.1.61, 4.3.1.8 | fig|1297617.3.peg.1151 | -
Hydroxymethylbilane hydro-lyase(cyclizing) | Hydroxymethylbilane ⇌ H2O + UroporphyrinogenIII | cytosol_0 | 4.2.1.75 | fig|1297617.3.peg.1152 | -
L-threonine-O-3-phosphate carboxy-lyase | H+ + L-Threonine phosphate → CO2 + (R)-1-Aminopropan-2-yl phosphate | cytosol_0 | 4.1.1.81 | fig|1297617.3.peg.1140 | -
cobIalamin NAD oxidoreductase | NAD + H+ + 2 Cbl ⇌ NADH + 2 Vitamin B12r | cytosol_0 | 1.16.1.4 | fig|1297617.3.peg.3621 or fig|1297617.3.peg.324 | -
Coproporphyrinogen:oxygen oxidoreductase(decarboxylating) | O2 + 2 H+ + CoproporphyrinogenIII ⇌ 2 H2O + 2 CO2 + ProtoporphyrinogenIX | cytosol_0 | 1.3.3.3 | fig|1297617.3.peg.191 | -
Nicotinate nucleotide dimethylbenzimidazole phospho D ribosyltransferase | Nicotinate ribonucleotide + Dimethylbenzimidazole ⇌ H+ + Niacin + alpha-Ribazole 5'-phosphate | cytosol_0 | 2.4.2.21 | fig|1297617.3.peg.1134 | -
alpha-ribazole 5-phosphate phosphatase | H2O + alpha-Ribazole 5'-phosphate → Phosphate + alpha-Ribazole | cytosol_0 | 3.1.3.73 | fig|1297617.3.peg.1138 | -
precorrin-6Y:NADP+ oxidoreductase | NADP + Precorrin 6B ⇌ NADPH + H+ + Precorrin 6A | cytosol_0 | 1.3.1.54 | fig|1297617.3.peg.1131 | -
precorrin-6A reductase | NADPH + H+ + Cobalt-precorrin 6 ⇌ NADP + Cobalt-precorrin 6B | cytosol_0 | 1.3.1.54 | fig|1297617.3.peg.1131 | -
protoheme ferro lyase protoporphyrin forming | 2 H+ + Heme → Fe2+ + Protoporphyrin | cytosol_0 | 4.99.1.1 | unknown gene | -
Protoporphyrinogen-IX:oxygen oxidoreductase | 6 H2O + 2 Protoporphyrin → 2 ProtoporphyrinogenIX + 3 O2 | cytosol_0 | 1.3.3.4 | unknown gene | -
S-Adenosyl-L-methionine:uroporphyrin-III C-methyltransferase | Sirohydrochlorin + Fe2+ → 2 H+ + Siroheme | cytosol_0 | 4.99.1.4 | unknown gene | -
S-Adenosyl-L-methionine:uroporphyrin-III C-methyltransferase | Precorrin 2 + NAD → 2 H+ + Sirohydrochlorin + NADH | cytosol_0 | 1.3.1.76 | unknown gene | -
sirohydrochlorin cobalt-lyase | Co2+ + Sirohydrochlorin ⇌ 2 H+ + Cobalt-precorrin 2 | cytosol_0 | 4.99.1.3 | fig|1297617.3.peg.1143 | -
Uroporphyrinogen-III carboxy-lyase | 4 CO2 + CoproporphyrinogenIII → 4 H+ + UroporphyrinogenIII | cytosol_0 | 4.1.1.37 | unknown gene | -

Subsystem: Porphyrin and chlorophyll metabolism